One subsystem of KBase model GCF_000227685.2, a genome-scale metabolic model of Thioalkalivibrio paradoxus ARh 1: 8 reactions and 7 genes.
The model file names no subsystems; reactions are grouped by the subsystem or pathway that their identifiers have in BiGG, VMH, KEGG or MetaCyc, so a group may be only a fragment of its pathway.

reaction | equation | compartment | EC | gene rule | PMID
acetyl-CoA:3-methyl-2-oxobutanoate C-acetyltransferase (thioester-hydrolysing, carboxymethyl-forming) | H2O + Acetyl-CoA + 3-Methyl-2-oxobutanoate => CoA + H+ + 2-Isopropylmalate | cytosol | 2.3.3.13, 4.1.3.12 | THITH_RS03540 and THITH_RS10460 | -
2-Isopropylmalate hydro-lyase | 2-Isopropylmalate <=> H2O + 2-Isopropylmaleate | cytosol | 4.2.1.33 | THITH_RS10450 or THITH_RS10455 or (THITH_RS10455 and THITH_RS10450) | -
3-Isopropylmalate hydro-lyase | 3-Isopropylmalate <=> H2O + 2-Isopropylmaleate | cytosol | 4.2.1.33 | THITH_RS10450 or THITH_RS10455 or (THITH_RS10455 and THITH_RS10450) | -
(S)-2-Aceto-2-hydroxybutanoate:NADP+ oxidoreductase (isomerizing) | 2-Aceto-2-hydroxybutanoate <=> (R)-3-Hydroxy-3-methyl-2-oxopentanoate | cytosol | 1.1.1.86, 5.4.99.3 | THITH_RS03525 | -
(R)-2,3-Dihydroxy-3-methylpentanoate:NADP+ oxidoreductase (isomerizing) | NADP + 2,3-Dihydroxy-3-methylvalerate <=> NADPH + H+ + (R)-3-Hydroxy-3-methyl-2-oxopentanoate | cytosol | 1.1.1.86 | THITH_RS03525 | -
3-Isopropylmalate:NAD+ oxidoreductase | NAD + 3-Isopropylmalate <=> NADH + H+ + 2-isopropyl-3-oxosuccinate | cytosol | 1.1.1.85 | THITH_RS10445 | -
(R)-2,3-Dihydroxy-3-methylpentanoate hydro-lyase | 2,3-Dihydroxy-3-methylvalerate => H2O + 3MOP | cytosol | 4.2.1.9 | THITH_RS14925 | -
(R)-2,3-Dihydroxy-3-methylbutanoate:NADP+ oxidoreductase (isomerizing) | NADP + 2,3-Dihydroxy-isovalerate <=> NADPH + H+ + 2-Oxo-3-hydroxyisovalerate | cytosol | 1.1.1.86 | THITH_RS03525 | -

Subsystem: Valine, leucine and isoleucine biosynthesis